# Cardiolipin Biosynthesis CL(a-15:0/17:0/i-19:0/20:0) (SMP0302595)

Organism: Mus musculus
Category: Metabolite Pathway / Metabolic

## Summary
Cardiolipin (CL) is an important component of the inner mitochondrial membrane where it constitutes about 20% of the total lipid composition. It is essential for the optimal function of numerous enzymes that are involved in mitochondrial energy metabolism (Wikipedia). Cardiolipin biosynthesis occurs mainly in the mitochondria, but there also exists an alternative synthesis route for CDP-diacylglycerol that takes place in the endoplasmic reticulum. This second route may supplement this pathway. All membrane-localized enzymes are coloured dark green in the image. First, dihydroxyacetone phosphate (or glycerone phosphate) from glycolysis is used by the cytosolic enzyme glycerol-3-phosphate dehydrogenase [NAD(+)] to synthesize sn-glycerol 3-phosphate. Second, the mitochondrial outer membrane enzyme glycerol-3-phosphate acyltransferase esterifies an acyl-group to the sn-1 position of sn-glycerol 3-phosphate to form 1-acyl-sn-glycerol 3-phosphate (lysophosphatidic acid or LPA). Third, the enzyme 1-acyl-sn-glycerol-3-phosphate acyltransferase converts LPA into phosphatidic acid (PA or 1,2-diacyl-sn-glycerol 3-phosphate) by esterifying an acyl-group to the sn-2 position of the glycerol backbone. PA is then transferred to the inner mitochondrial membrane to continue cardiolipin synthesis. Fourth, magnesium-dependent phosphatidate cytidylyltransferase catalyzes the conversion of PA into CDP-diacylglycerol. Fifth, CDP-diacylglycerol--glycerol-3-phosphate 3-phosphatidyltransferase synthesizes phosphatidylglycerophosphate (PGP). Sixth, phosphatidylglycerophosphatase and protein-tyrosine phosphatase dephosphorylates PGP to form phosphatidylglycerol (PG). Last, cardiolipin synthase catalyzes the synthesis of cardiolipin by transferring a phosphatidyl group from a second CDP-diacylglycerol to PG. It requires a divalent metal cation cofactor.

## References
PMID 3027100, PMID 3755721, PMID 3015943, PMID 1721057, PMID 16682971, PMID 16141072